One subsystem of 1380768.3 (emmamglass/PATHGENN), a genome-scale metabolic model of Campylobacter jejuni subsp. jejuni 00-2538: 16 reactions and 9 genes.
The model file names no subsystems; reactions are grouped by the subsystem or pathway that their identifiers have in BiGG, VMH, KEGG or MetaCyc, so a group may be only a fragment of its pathway.
Identifiers like cje:Cj0574 are KEGG genes, often of other species, which seem to stand in for this genome's matching genes.

- 2 Pyruvate + H+ → CO2 + (2S)-2-hydroxy-2-methyl-3-oxobutanoate in the cytosol. (S)-2-acetolactate pyruvate-lyase (carboxylating) (EC 2.2.1.6, 4.1.3.18), encoded by cje:Cj0574 or cje:Cj0575.
- NADPH + H+ + (2S)-2-hydroxy-2-methyl-3-oxobutanoate ⇌ NADP + (2R)-2,3-dihydroxy-3-methylbutanoate in the cytosol. (R)-2,3-Dihydroxy-3-methylbutanoate:NADP+ oxidoreductase (isomerizing) (EC 1.1.1.86), encoded by cje:Cj0632.
- (2R)-2,3-dihydroxy-3-methylbutanoate → H2O + 3-Methyl-2-oxobutanoate in the cytosol. (R)-2,3-Dihydroxy-3-methylbutanoate hydro-lyase (EC 4.2.1.9), encoded by cje:Cj0013.
- H2O + Acetyl-CoA + 3-Methyl-2-oxobutanoate → CoA + H+ + 2-Isopropylmalate in the cytosol. 2-Isopropylmalate Synthase (EC 2.3.3.13, 4.1.3.12), encoded by cje:Cj0544 or cje:Cj1719c.
- 2-Isopropylmalate ⇌ H2O + 2-Isopropylmaleate in the cytosol. Isopropylmalate Isomerase (EC 4.2.1.33), encoded by cje:Cj1716c or cjej:N564_01713.
- 3-Isopropylmalate ⇌ 2-Isopropylmaleate + H2O in the cytosol. Isopropylmalate Isomerase (EC 4.2.1.33), encoded by cje:Cj1716c or cjej:N564_01713.
- (2S)-2-hydroxy-2-methyl-3-oxobutanoate ⇌ 2-Oxo-3-hydroxyisovalerate in the cytosol. (S)-2-Acetolactate methylmutase (EC 1.1.1.86, 5.4.99.3), encoded by cje:Cj0632.
- NADP + 2,3-Dihydroxy-isovalerate ⇌ NADPH + H+ + 2-Oxo-3-hydroxyisovalerate in the cytosol. (R)-2,3-Dihydroxy-3-methylbutanoate:NADP+ oxidoreductase (EC 1.1.1.86), encoded by cje:Cj0632.
- D-Citramalate ⇌ H2O + Citraconate in the cytosol. (R)-2-Methylmalate Hydro-Lyase (EC 4.2.1.35), encoded by cje:Cj1716c or cjej:N564_01713.
- Citraconate + H2O ⇌ D-erythro-3-Methylmalate in the cytosol. 2-methylmaleate hydratase, encoded by cje:Cj1716c or cjej:N564_01713.
- NAD + D-erythro-3-Methylmalate → NADH + CO2 + 2-Oxobutyrate in the cytosol. (2R,3S)-3-methylmalate:NAD+ oxidoreductase (EC 1.1.1.85), encoded by cje:Cj1718c.
- Pyruvate + H+ + 2-Oxobutyrate ⇌ CO2 + 2-Aceto-2-hydroxybutanoate in the cytosol. Acetolactate Synthase (EC 2.2.1.6), encoded by cje:Cj0574 or cje:Cj0575.
- 2-Aceto-2-hydroxybutanoate ⇌ (R)-3-Hydroxy-3-methyl-2-oxopentanoate in the cytosol. (S)-2-Aceto-2-hydroxybutanoate:NADP+ oxidoreductase (isomerizing) (EC 1.1.1.86, 5.4.99.3), encoded by cje:Cj0632.
- NADP + 2,3-Dihydroxy-3-methylvalerate ⇌ NADPH + H+ + (R)-3-Hydroxy-3-methyl-2-oxopentanoate in the cytosol. (R)-2,3-Dihydroxy-3-methylpentanoate:NADP+ oxidoreductase (EC 1.1.1.86), encoded by cje:Cj0632.
- 2,3-Dihydroxy-3-methylvalerate → H2O + 3MOP in the cytosol. Dihydroxy-Acid Dehydratase (EC 4.2.1.9), encoded by cje:Cj0013.
- NAD + 3-Isopropylmalate ⇌ 2-isopropyl-3-oxosuccinate + NADH + H+ in the cytosol. (2R,3S)-3-isopropylmalate:NAD+ oxidoreductase (EC 1.1.1.85), encoded by cje:Cj1718c.

Genes: cje:Cj0574, cje:Cj0575, cje:Cj1716c, cjej:N564_01713, cje:Cj0013, cje:Cj0544, cje:Cj1719c, cje:Cj1718c, cje:Cj0632

Subsystem: Valine, leucine and isoleucine biosynthesis